One subsystem of Path2Models BMID000000141351, a genome-scale metabolic model of Aspergillus niger (strain CBS 513.88 / FGSC A1513): 1 reaction and 1 gene.
The model assigns no subsystems; reactions are grouped by the KEGG pathway of their KEGG reaction, so a group may be only a fragment of its pathway. Arrows are two-way because the pipeline did not curate directions.

- H(+) + L-tryptophan zwitterion <-> CO(2) + tryptaminium in the intracellular. L-Tryptophan decarboxy-lyase (EC 4.1.1.28), encoded by ANI_1_2316014. KEGG R00685.

Subsystem: Indole alkaloid biosynthesis